Glyoxylate and dicarboxylate metabolism in Acinetobacter baumannii AB 2007 09 110 01 7
Subsystem of AGORA2 Acinetobacter baumannii AB 2007 09 110 01 7, a genome-scale metabolic model of Acinetobacter baumannii AB 2007 09 110 01 7, version 2.01. It holds 13 reactions and 15 genes.

1. formamidase, EC 3.5.1.49
   Formamide + H2O -> Formate + Ammonium  (cytosol)

2. Formate Dehydrogenase, EC 1.2.1.2
   Formate + NAD+ -> CO2 + NADH  (cytosol)
   Genes: B748_RS0102455 or B748_RS0102460

3. glu-L[c]:ferredoxin oxidoreductase (transaminating), EC 1.4.7.1
   Oxidized ferredoxin + 2 L-glutamate <-> 2-Oxoglutarate + Reduced ferredoxin + L-glutamine  (cytosol)
   Genes: 1221252.3.3317_5.peg

4. Glyoxylate synthase, reversible, EC 2.3.3.9
   CoA + H+ + L-malate <-> Acetyl-CoA + glyoxylate + H2O  (cytosol)
   Genes: 1221252.3.2699_45.peg

5. Glyoxylate Oxidase
   glyoxylate + H2O + NAD+ -> 2 H+ + NADH + oxalate(2-)  (cytosol)
   Genes: B748_RS0100215 or B748_RS0119505 or B748_RS0109535 or B748_RS0113110

6. Glycolate dehydrogenase (NAD), EC 1.1.1.26
   glyoxylate + H+ + NADH -> glycolate + NAD+  (cytosol)
   Genes: B748_RS0110410 and B748_RS0110410

7. Glycolate Dehydrogenase (NADP), EC 1.1.1.79
   glyoxylate + H+ + NADPH -> glycolate + NADP+  (cytosol)
   Genes: B748_RS0110410 and B748_RS0110410

8. hydroxypyruvate isomerase, EC 5.3.1.22
   3-hydroxypyruvate <-> 2-Hydroxy-3-oxopropanoate  (cytosol)
   Genes: B748_RS0114165

9. Phosphoglycolate Phosphatase, EC 3.1.3.18
   2-phosphonatoglycolate(3-) + H2O -> glycolate + phosphate  (cytosol)
   Genes: B748_RS0112470 or B748_RS0105100

10. (R,R)-tartrate carboxy-lyase (D-glycerate-forming), irreversible
   H+ + L-tartrate -> CO2 + D-glycerate  (cytosol)
   Genes: B748_RS0105225 and B748_RS0105225

11. L(+)-tartrate dehydratase, EC 4.2.1.32
   L-tartrate -> H2O + Oxaloacetate  (cytosol)
   Genes: B748_RS0108890 or B748_RS0108895

12. tartrate dehydrogenase, EC 1.1.1.93
   NAD+ + L-tartrate <-> H+ + NADH + Oxaloglycolate  (cytosol)
   Genes: B748_RS0105225 and B748_RS0105225

13. meso-Tartaric acid:NAD+ oxidoreductase, EC 1.1.1.93
   NAD+ + meso-Tartrate <-> H+ + NADH + Oxaloglycolate  (cytosol)
   Genes: B748_RS0105225 and B748_RS0105225

Genes: B748_RS0102455, B748_RS0102460, 1221252.3.3317_5.peg, B748_RS0100215, B748_RS0119505, B748_RS0109535, B748_RS0113110, 1221252.3.2699_45.peg, B748_RS0110410, B748_RS0114165, B748_RS0112470, B748_RS0105100, B748_RS0105225, B748_RS0108890, B748_RS0108895